One subsystem of AGORA2 Bifidobacterium breve MCC 0305, a genome-scale metabolic model of Bifidobacterium breve MCC 0305, version 2.01: 8 reactions and 6 genes.

1. Erythrose 4-phosphate dehydrogenase, EC 1.2.1.72
   D-Erythrose 4-phosphate + H2O + NAD+ <-> 4-Phospho-D-erythronate + 2 H+ + NADH  (cytosol)
   Genes: BBM0305_RS08075
   MetaNetX MNXR1822

2. Pyridoxine biosynthesis glutamine amidotransferase, EC 2.4.2.-
   Glyceraldehyde 3-phosphate + L-glutamine + D-ribulose 5-phosphate(2-) -> L-glutamate + 3 H2O + H+ + phosphate + Pyridoxal 5-phosphate  (cytosol)
   Genes: BBM0305_RS05225 or BBM0305_RS05220
   MetaNetX MNXR79873

3. O-Phospho-4-hydroxy-L-threonine:2-oxoglutarate aminotransferase, EC 2.6.1.52
   L-glutamate + 2-Oxo-3-hydroxy-4-phosphobutanoate <-> 2-Oxoglutarate + O-Phospho-4-hydroxy-L-threonine  (cytosol)
   Genes: BBM0305_RS01530
   MetaNetX MNXR32039

4. 4-Hydroxy-L-threonine synthase, EC 4.2.3.1
   H2O + O-Phospho-4-hydroxy-L-threonine -> 4-Hydroxy-L-threonine + phosphate  (cytosol)
   Genes: BBM0305_RS06150
   MetaNetX MNXR239

5. Pyridoxamine Kinase, EC 2.7.1.35
   ATP + Pyridoxamine -> ADP + H+ + Pyridoxamine 5-phosphate  (cytosol)
   Genes: BBM0305_RS06660
   Rhea 25107; KEGG R02493; MetaNetX MNXR103357

6. Pyridoxine Kinase, EC 2.7.1.35
   ATP + Pyridoxine -> ADP + H+ + Pyridoxine 5-phosphate  (cytosol)
   Genes: BBM0305_RS06660
   Rhea 25111; KEGG R01909; MetaNetX MNXR103362

7. r0389i
   O2 + Pyridoxine -> Hydrogen peroxide + Pyridoxal  (cytosol)

8. Pyridoxal Kinase, EC 2.7.1.35
   ATP + Pyridoxal -> ADP + H+ + Pyridoxal 5-phosphate  (cytosol)
   Genes: BBM0305_RS06660
   Rhea 10227; KEGG R00174; MetaNetX MNXR103361

Subsystem: Vitamin B6 metabolism